PlantCoreMetabolism v1.3.0 (ljs1002/Cannell-et-al-Marchantia-carbon-conversion-efficiency): inosine-5&#039
Organism: an organism or community that the file does not name
5 reactions.

- 0.54 5-PHOSPHORIBOSYL-5-AMINOIMIDAZOLE + 0.46 5-PHOSPHORIBOSYL-5-AMINOIMIDAZOLE + H2CO3 => 0.34 H+ + 0.88 PHOSPHORIBOSYL-CARBOXY-AMINOIMIDAZOLE + H2O + 0.12 aPHOSPHORIBOSYL-CARBOXY-AMINOIMIDAZOLE in the plastid. AIRCARBOXY-RXN:Phosphoribosylaminoimidazole carboxylase (EC 4.1.1.21), no gene assigned.
- 0.88 PHOSPHORIBOSYL-CARBOXY-AMINOIMIDAZOLE + L-ASPARTATE + 0.1 aATP + 0.9 ATP + 0.12 aPHOSPHORIBOSYL-CARBOXY-AMINOIMIDAZOLE => 1.02 H+ + P-RIBOSYL-4-SUCCCARB-AMINOIMIDAZOLE + Pi + 0.8 ADP + 0.2 aADP in the plastid. SAICARSYN-RXN:Phosphoribosylaminoimidazole-succinocarboxamide synthetase (EC 6.3.2.6), no gene assigned.
- P-RIBOSYL-4-SUCCCARB-AMINOIMIDAZOLE => Fumarate + AICAR in the plastid. AICARSYN-RXN:Adenylosuccinate lyase (EC 4.3.2.2), no gene assigned.
- AICAR + 10-FORMYL-THF => PHOSPHORIBOSYL-FORMAMIDO-CARBOXAMIDE + Tetrahydrofolate in the plastid. AICARTRANSFORM-RXN:Phosphoribosylaminoimidazolecarboxamide formyltransferase (EC 2.1.2.3), no gene assigned.
- PHOSPHORIBOSYL-FORMAMIDO-CARBOXAMIDE => H2O + IMP in the plastid. IMPCYCLOHYDROLASE-RXN:NIL (EC 3.5.4.10), no gene assigned.